# De Novo Triacylglycerol Biosynthesis TG(8:0/18:0/15:0) (SMP0101200, PW102240)

Organism: Mus musculus
Category: Metabolic
Propagated by homology from PW027652

## Reactions
1. NADH + Dihydroxyacetone phosphate + Hydrogen Ion => NAD + Glycerol 3-phosphate; catalysed by Glycerol-3-phosphate dehydrogenase [NAD(+)], cytoplasmic (Gpd1)
2. Octanoyl-CoA + Glycerol 3-phosphate => Coenzyme A + LPA(8:0/0:0); catalysed by Glycerol-3-phosphate acyltransferase 1, mitochondrial (Gpam)
3. Transport: LPA(8:0/0:0) [Mitochondrial Outer Membrane] => LPA(8:0/0:0) [Endoplasmic Reticulum Membrane]
4. LPA(8:0/0:0) + Stearoyl-CoA => Coenzyme A + PA(8:0/18:0); catalysed by 1-acyl-sn-glycerol-3-phosphate acyltransferase beta (Agpat2)
5. Water + PA(8:0/18:0) => DG(8:0/18:0/0:0) + Phosphate; catalysed by Phosphatidate phosphatase LPIN1 (Lpin1)
6. DG(8:0/18:0/0:0) + Pentadecanoyl-CoA => Coenzyme A + TG(8:0/18:0/15:0); catalysed by Diacylglycerol O-acyltransferase 1 (Dgat1)

## Linked pathways
Glycolysis via Dihydroxyacetone phosphate

## Proteins
Diacylglycerol O-acyltransferase 1 (Dgat1, Q9Z2A7); Glycerol-3-phosphate acyltransferase 1, mitochondrial (Gpam, Q61586); Phosphatidate phosphatase LPIN1 (Lpin1, Q91ZP3); 1-acyl-sn-glycerol-3-phosphate acyltransferase beta (Agpat2, Q8K3K7); Glycerol-3-phosphate dehydrogenase [NAD(+)], cytoplasmic (Gpd1, P13707)

## Metabolites
Coenzyme A; DG(8:0/18:0/0:0); Dihydroxyacetone phosphate; Glycerol 3-phosphate; Hydrogen Ion; LPA(8:0/0:0); NAD; NADH; Octanoyl-CoA; PA(8:0/18:0); Pentadecanoyl-CoA; Phosphate; Stearoyl-CoA; TG(8:0/18:0/15:0); Water

## Summary
A triglyceride (TG, triacylglycerol, TAG, or triacylglyceride) is an ester derived from glycerol and three fatty acids. Triglycerides are the main constituents of body fat in humans and other animals, as well as vegetable fat. They are also present in the blood to enable the bidirectional transference of adipose fat and blood glucose from the liver, and are a major component of human skin oils (Wikipedia). De novo biosynthesis of triglycerides is also known as the phosphatidic acid pathway, and it is mainly associated with the liver and adipose tissue. All membrane-localized enzymes are coloured dark green in the image. First, dihydroxyacetone phosphate (or glycerone phosphate) from glycolysis is used by the cytosolic enzyme glycerol-3-phosphate dehydrogenase [NAD(+)] to synthesize sn-glycerol 3-phosphate. Second, the mitochondrial outer membrane enzyme glycerol-3-phosphate acyltransferase esterifies an acyl-group to the sn-1 position of sn-glycerol 3-phosphate to form 1-acyl-sn-glycerol 3-phosphate (lysophosphatidic acid or LPA). The next three steps are localized to the endoplasmic reticulum membrane. The enzyme 1-acyl-sn-glycerol-3-phosphate acyltransferase converts LPA into phosphatidic acid (1,2-diacyl-sn-glycerol 3-phosphate) by esterifying an acyl-group to the sn-2 position of the glycerol backbone. Next, magnesium-dependent phosphatidate phosphatase catalyzes the conversion of phosphatidic acid into diacylglycerol. Last, the enzyme diacylglycerol O-acyltransferase synthesizes triacylglycerol from diacylglycerol and a fatty acyl-CoA.

## References
PMID 8944226